Organism: Mus musculus
Category: Metabolic
Propagated by homology from PW024070

## Summary
A triglyceride (TG, triacylglycerol, TAG, or triacylglyceride) is an ester derived from glycerol and three fatty acids. Triglycerides are the main constituents of body fat in humans and other animals, as well as vegetable fat. They are also present in the blood to enable the bidirectional transference of adipose fat and blood glucose from the liver, and are a major component of human skin oils (Wikipedia). De novo biosynthesis of triglycerides is also known as the phosphatidic acid pathway, and it is mainly associated with the liver and adipose tissue. All membrane-localized enzymes are coloured dark green in the image. First, dihydroxyacetone phosphate (or glycerone phosphate) from glycolysis is used by the cytosolic enzyme glycerol-3-phosphate dehydrogenase [NAD(+)] to synthesize sn-glycerol 3-phosphate. Second, the mitochondrial outer membrane enzyme glycerol-3-phosphate acyltransferase esterifies an acyl-group to the sn-1 position of sn-glycerol 3-phosphate to form 1-acyl-sn-glycerol 3-phosphate (lysophosphatidic acid or LPA). The next three steps are localized to the endoplasmic reticulum membrane. The enzyme 1-acyl-sn-glycerol-3-phosphate acyltransferase converts LPA into phosphatidic acid (1,2-diacyl-sn-glycerol 3-phosphate) by esterifying an acyl-group to the sn-2 position of the glycerol backbone. Next, magnesium-dependent phosphatidate phosphatase catalyzes the conversion of phosphatidic acid into diacylglycerol. Last, the enzyme diacylglycerol O-acyltransferase synthesizes triacylglycerol from diacylglycerol and a fatty acyl-CoA.

## Reactions and transport
1. NADH + Dihydroxyacetone phosphate + Hydrogen Ion => NAD + Glycerol 3-phosphate; catalyst: Glycerol-3-phosphate dehydrogenase [NAD(+)], cytoplasmic (Gpd1)
2. Meadoyl-CoA + Glycerol 3-phosphate => Coenzyme A + LPA(20:3(5Z,8Z,11Z)/0:0); catalyst: Glycerol-3-phosphate acyltransferase 1, mitochondrial (Gpam)
3. Transport: LPA(20:3(5Z,8Z,11Z)/0:0) [Mitochondrial Outer Membrane] => LPA(20:3(5Z,8Z,11Z)/0:0) [Endoplasmic Reticulum Membrane]
4. LPA(20:3(5Z,8Z,11Z)/0:0) + Erucoyl-CoA => Coenzyme A + PA(20:3(5Z,8Z,11Z)/22:1(13Z)); catalyst: 1-acyl-sn-glycerol-3-phosphate acyltransferase beta (Agpat2)
5. Water + PA(20:3(5Z,8Z,11Z)/22:1(13Z)) => Phosphate + DG(20:3(5Z,8Z,11Z)/22:1(13Z)/0:0); catalyst: Phosphatidate phosphatase LPIN1 (Lpin1)
6. Docosadienoyl-CoA + DG(20:3(5Z,8Z,11Z)/22:1(13Z)/0:0) => Coenzyme A + TG(20:3(5Z,8Z,11Z)/22:1(13Z)/22:2(13Z,16Z)); catalyst: Diacylglycerol O-acyltransferase 1 (Dgat1)

## Linked pathways
Glycolysis via Dihydroxyacetone phosphate

## Proteins
Diacylglycerol O-acyltransferase 1 (Dgat1, Q9Z2A7); Glycerol-3-phosphate acyltransferase 1, mitochondrial (Gpam, Q61586); Phosphatidate phosphatase LPIN1 (Lpin1, Q91ZP3); 1-acyl-sn-glycerol-3-phosphate acyltransferase beta (Agpat2, Q8K3K7); Glycerol-3-phosphate dehydrogenase [NAD(+)], cytoplasmic (Gpd1, P13707)

## Metabolites
Coenzyme A; DG(20:3(5Z,8Z,11Z)/22:1(13Z)/0:0); Dihydroxyacetone phosphate; Docosadienoyl-CoA; Erucoyl-CoA; Glycerol 3-phosphate; Hydrogen Ion; LPA(20:3(5Z,8Z,11Z)/0:0); Meadoyl-CoA; NAD; NADH; PA(20:3(5Z,8Z,11Z)/22:1(13Z)); Phosphate; TG(20:3(5Z,8Z,11Z)/22:1(13Z)/22:2(13Z,16Z)); Water

## References
PMID 8944226

Pathway: De Novo Triacylglycerol Biosynthesis TG(20:3(5Z,8Z,11Z)/22:1(13Z)/22:2(13Z,16Z)) (SMP0067914, PW068924)